Threonine and Lysine Metabolism in Rickettsiella grylli
Subsystem of EMBL GEMs Rickettsiella grylli, a genome-scale metabolic model of Rickettsiella grylli. It holds 9 reactions and 8 genes.
The model file names no subsystems; reactions are grouped by the subsystem or pathway that their identifiers have in BiGG, VMH, KEGG or MetaCyc, so a group may be only a fragment of its pathway.

1. Aspartate-semialdehyde dehydrogenase, EC 1.2.1.11
   L-Aspartate 4-semialdehyde + Nicotinamide adenine dinucleotide phosphate + Phosphate <=> 4-Phospho-L-aspartate + H+ + Nicotinamide adenine dinucleotide phosphate - reduced  (cytosol)
   Genes: WP_006035157.1

2. Aspartate kinase, EC 2.7.2.4
   L-Aspartate + ATP <=> 4-Phospho-L-aspartate + ADP  (cytosol)
   Genes: WP_006035916.1

3. L-allo-threonine dehydrogenase, EC 1.1.1.381
   L-Allo-threonine + Nicotinamide adenine dinucleotide phosphate <=> L-2-Amino-3-oxobutanoate + H+ + Nicotinamide adenine dinucleotide phosphate - reduced  (cytosol)

4. Dihydrodipicolinate synthase
   L-Aspartate 4-semialdehyde + Pyruvate => 2,3-Dihydrodipicolinate + H+ + 2 H2O  (cytosol)
   Genes: WP_006034661.1

5. Dihydrodipicolinate reductase (NADPH), EC 1.3.1.26
   2,3-Dihydrodipicolinate + H+ + Nicotinamide adenine dinucleotide phosphate - reduced => Nicotinamide adenine dinucleotide phosphate + 2,3,4,5-Tetrahydrodipicolinate  (cytosol)
   Genes: WP_006034747.1

6. Tetrahydrodipicolinate succinylase, EC 2.3.1.117
   H2O + Succinyl-CoA + 2,3,4,5-Tetrahydrodipicolinate => Coenzyme A + N-Succinyl-2-L-amino-6-oxoheptanedioate  (cytosol)
   Genes: WP_006035480.1

7. Succinyl-diaminopimelate desuccinylase, EC 3.5.1.18
   H2O + N-Succinyl-LL-2,6-diaminoheptanedioate => LL-2,6-Diaminoheptanedioate + Succinate  (cytosol)
   Genes: WP_040615593.1

8. Diaminopimelate epimerase, EC 5.1.1.7
   LL-2,6-Diaminoheptanedioate <=> Meso-2,6-Diaminoheptanedioate  (cytosol)
   Genes: WP_081441690.1

9. Diaminopimelate decarboxylase, EC 4.1.1.20
   Meso-2,6-Diaminoheptanedioate + H+ => CO2 + L-Lysine  (cytosol)
   Genes: WP_006035907.1

Genes: WP_006035157.1, WP_006035916.1, WP_006035907.1, WP_081441690.1, WP_006034747.1, WP_006034661.1, WP_040615593.1, WP_006035480.1